One subsystem of Results_151012_ethanol_0.25_iMM904_NADcorrected_1127_FTHFLm_YPEtoh (tlawrence3/Tasmanian-Devil), a genome-scale metabolic model of Saccharomyces cerevisiae S288C: 4 reactions and 5 genes.
The model file names no subsystems; reactions are grouped by the subsystem or pathway that their identifiers have in BiGG, VMH, KEGG or MetaCyc, so a group may be only a fragment of its pathway.

- Coenzyme_A + R Mevalonate + 2 NADP+ <-> 2 H + Hydroxymethylglutaryl_CoA + 2 Nicotinamide adenine dinucleotide phosphate reduced in the cytosol. Hydroxymethylglutaryl CoA reductase (EC 1.1.1.34), encoded by HMG2 [YLR450W] or HMG1 [YML075C].
- ATP + R Mevalonate -> R 5 Phosphomevalonate + ADP + H in the cytosol. Mevalonate kinase  atp (EC 2.7.1.36), encoded by ERG12 [YMR208W].
- R 5 Phosphomevalonate + ATP -> R 5 Diphosphomevalonate + ADP in the cytosol. Phosphomevalonate kinase (EC 2.7.4.2), encoded by ERG8 [YMR220W].
- R 5 Diphosphomevalonate + ATP -> ADP + CO2 + Isopentenyl_diphosphate + Phosphate in the cytosol. Diphosphomevalonate decarboxylase (EC 4.1.1.33), encoded by MVD1 [YNR043W].

Subsystem: Sterol Biosynthesis